Lipopolysaccharide biosynthesis in Burkholderia pseudomallei 1026b
Subsystem of Path2Models BMID000000142721, a genome-scale metabolic model of Burkholderia pseudomallei 1026b. It holds 18 reactions and 20 genes.
The model assigns no subsystems; reactions are grouped by the KEGG pathway of their KEGG reaction, so a group may be only a fragment of its pathway. Arrows are two-way because the pipeline did not curate directions.

1. D-glycero-beta-D-manno-heptose-7-phosphate aldose-ketose-isomerase (MNXR4759_i), EC 5.3.1.28
   sedoheptulose 7-phosphate(2-) ⇌ D-glycero-beta-D-manno-heptose 7-phosphate  (intracellular)
   Genes: BP1026B_I0515 or BP1026B_I3506

2. D-glycero-beta-D-manno-heptose 1,7-bisphosphate 7-phosphohydrolase (MNXR2786_i), EC 3.1.3.82
   D-glycero-beta-D-manno-heptose 1,7-bisphosphate + H2O ⇌ D-glycero-beta-D-manno-heptose 1-phosphate + phosphate  (intracellular)
   Genes: BP1026B_I0517 or BP1026B_I2858

3. R05146 (MNXR37169_i), EC 2.3.1.-
   (KDO)2-(lauroyl)-lipid IVA + holo-[acyl-carrier protein] ⇌ a dodecanoyl-[acp] + (KDO)2-lipid IVA  (intracellular)
   Genes: BP1026B_I3303

4. CMP-3-deoxy-D-manno-oct-2-ulosonate:(KDO)-lipid IVA 3-deoxy-D-manno-oct-2-ulosonate transferase (MNXR3620_i), EC 2.4.99.13
   H(+) + CMP + (KDO)2-lipid IVA ⇌ (KDO)-lipid IVA + CMP-3-deoxy-D-manno-octulosonate  (intracellular)
   Genes: BP1026B_I0656

5. CTP:3-deoxy-D-manno-octulosonate cytidylyltransferase (MNXR3174_i), EC 2.7.7.38
   H(+) + diphosphate(3-) + CMP-3-deoxy-D-manno-octulosonate ⇌ CTP(3-) + 3-deoxy-D-manno-octulosonate  (intracellular)
   Genes: BP1026B_I2671

6. 3-Deoxy-D-manno-octulosonate-8-phosphate 8-phosphohydrolase (MNXR3175_i), EC 3.1.3.45
   phosphate + 3-deoxy-D-manno-octulosonate ⇌ 8-phosphonato-3-deoxy-D-manno-oct-2-ulosonate(3-) + H2O  (intracellular)
   Genes: BP1026B_I0540 or BP1026B_I2958

7. phosphoenolpyruvate:D-arabinose-5-phosphate C-(1-carboxyvinyl)transferase (phosphate-hydrolysing, 2-carboxy-2-oxoethyl-forming) (MNXR3176_i), EC 2.5.1.55, 4.1.2.16
   D-arabinose 5-phosphate + H2O + phosphoenolpyruvate ⇌ 8-phosphonato-3-deoxy-D-manno-oct-2-ulosonate(3-) + phosphate  (intracellular)
   Genes: BP1026B_I0541 or BP1026B_I1059

8. CMP-3-deoxy-D-manno-oct-2-ulosonate:lipid IVA 3-deoxy-D-manno-oct-2-ulosonate transferase (MNXR3619_i), EC 2.4.99.12
   H(+) + (KDO)-lipid IVA + CMP ⇌ lipid IVA(4-) + CMP-3-deoxy-D-manno-octulosonate  (intracellular)
   Genes: BP1026B_I0656

9. ATP:2,3,2',3'-tetrakis(3-hydroxytetradecanoyl)-D-glucosaminyl-beta-D-1,6-glucosaminyl-alpha-phosphate 4-O'-phosphotransferase (MNXR5010_i), EC 2.7.1.130
   H(+) + lipid IVA(4-) + ADP ⇌ lipid A disaccharide + ATP  (intracellular)
   Genes: BP1026B_I2669

10. UDP-2,3-bis(3-hydroxytetradecanoyl)glucosamine:2,3-bis-(3-hydroxytetradecanoyl)-alpha-D-glucosaminyl-1-phosphate 2,3-bis(3-hydroxytetradecanoyl)-glucosaminyltransferase (MNXR55674_i), EC 2.4.1.182
   H(+) + lipid A disaccharide + UDP ⇌ UDP-2,3-bis(3-hydroxytetradecanoyl)-D-glucosamine(2-) + lipid X(2-)  (intracellular)
   Genes: BP1026B_I1250

11. UDP-2,3-bis[(3R)-3-hydroxymyristoyl]-alpha-D-glucosamine 2,3-bis[(3R)-3-hydroxymyristoyl]-beta-D-glucosaminyl 1-phosphate phosphohydrolase (MNXR5314_i), EC 3.6.1.54
   2 H(+) + lipid X(2-) + UMP(2-) ⇌ UDP-2,3-bis(3-hydroxytetradecanoyl)-D-glucosamine(2-) + H2O  (intracellular)
   Genes: BP1026B_I1142

12. (3R)-3-hydroxymyristoyl-[acyl-carrier protein]:UDP-3-O-[(3R)-3-hydroxymyristoyl]-alpha-D-glucosamine N-acetyltransferase (MNXR36061_i), EC 2.3.1.191
   UDP-2,3-bis(3-hydroxytetradecanoyl)-D-glucosamine(2-) + holo-[acyl-carrier protein] ⇌ (3R)-3-Hydroxytetradecanoyl-[acyl-carrier protein] + UDP-3-O-[(3R)-3-hydroxytetradecanoyl]-D-glucosamine(1-)  (intracellular)
   Genes: BP1026B_I1246

13. (R)-3-Hydroxytetradecanoly-[acyl-carrier-protein]:UDP-N-acetyl-glucosamine 3-O-(3-hydroxytetradecanoyl)transferase (MNXR36064_i), EC 2.3.1.129
   UDP-3-O-[(3R)-3-hydroxytetradecanoyl]-N-acetyl-alpha-D-glucosamine + holo-[acyl-carrier protein] ⇌ (3R)-3-Hydroxytetradecanoyl-[acyl-carrier protein] + UDP-N-acetyl-alpha-D-glucosamine(2-)  (intracellular)
   Genes: BP1026B_I1248

14. UDP-3-O-[(3R)-3-hydroxymyristoyl]-N-acetylglucosamine amidohydrolase (MNXR56025_i), EC 3.5.1.108
   H2O + UDP-3-O-[(3R)-3-hydroxytetradecanoyl]-N-acetyl-alpha-D-glucosamine ⇌ UDP-3-O-[(3R)-3-hydroxytetradecanoyl]-D-glucosamine(1-) + acetate  (intracellular)
   Genes: BP1026B_I0289 or BP1026B_I0522

15. ADP-D-glycero-D-manno-heptose 6-epimerase (MNXR55011_i), EC 5.1.3.20
   ADP-D-glycero-D-manno-heptose(2-) ⇌ ADP-L-glycero-beta-D-manno-heptose  (intracellular)
   Genes: BP1026B_I0803

16. ATP:D-glycero-alpha-D-manno-heptose 7-phosphate 1-phosphotransferase (MNXR9090_i), EC 2.7.1.168
   H(+) + D-glycero-alpha-D-manno-heptose 1,7-bisphosphate + ADP ⇌ ATP + D-glycero-alpha-D-manno-heptose 7-phosphate  (intracellular)
   Genes: BP1026B_I0514

17. D-glycero-alpha-D-manno-heptose 7-phosphate aldose-ketose-isomerase (MNXR19003_i), EC 5.3.1.28
   sedoheptulose 7-phosphate(2-) ⇌ D-glycero-alpha-D-manno-heptose 7-phosphate  (intracellular)
   Genes: BP1026B_I0515 or BP1026B_I3506

18. D-glycero-alpha-D-manno-heptose 1,7-bisphosphate 7-phosphohydrolase (MNXR9056_i), EC 3.1.3.83
   H2O + D-glycero-alpha-D-manno-heptose 1,7-bisphosphate ⇌ D-glycero-alpha-D-manno-heptose 1-phosphate + phosphate  (intracellular)
   Genes: BP1026B_I0517 or BP1026B_I2858

Genes: BP1026B_I2671, BP1026B_I0540, BP1026B_I2958, BP1026B_I2669, BP1026B_I1250, BP1026B_I0515, BP1026B_I3506, BP1026B_I0517, BP1026B_I2858, BP1026B_I3303, BP1026B_I0656, BP1026B_I0803, BP1026B_I1142, BP1026B_I0541, BP1026B_I1059, BP1026B_I1246, BP1026B_I0289, BP1026B_I0522, BP1026B_I1248, BP1026B_I0514